Phosphatidylethanolamine Biosynthesis PE(20:3(8Z,11Z,14Z)-O(5,6)/14:0) (SMP0127403, PW129022)

Organism: Homo sapiens
Category: Metabolic

Summary
Phosphatidylethanolamines (PE) are a class of phospholipids that incorporate a phosphoric acid headgroup into a diacylglycerol backbone. They are the second most abundant phospholipid in eukaryotic cell membranes, and contrary to phosphatidylcholine, it is concentrated with phosphatidylserine in the cell membrane's inner leaflet. In Homo sapiens, there exist two phosphatidylethanolamine biosynthesis pathways. In the visualization, all enzymes that are dark green in colour are membrane-localized. The first pathway synthesizes phosphatidylethanolamine from ethanolamine via the Kennedy pathway. First, the cytosol-localized enzyme choline/ethanolamine kinase catalyzes the conversion of choline into phosphocholine. Second, choline-phosphate cytidylyltransferase, localized to the endoplasmic reticulum membrane, catalyzes the conversion of phosphocholine to CDP-choline. Last, choline/ethanolaminephosphotransferase catalyzes phosphatidylcholine biosynthesis from CDP-choline. It requires either magnesium or manganese ions as cofactors. Phosphatidylethanolamine is also synthesized from phosphatidylserine at the mitochondrial inner membrane by phosphatidylserine decarboxylase. Phosphatidylserine, itself, is synthesized using a base-exchange reaction with phosphatidylcholine. This reaction is catalyzed by phosphatidylserine synthase which is located in the endoplasmic reticulum membrane.

Proteins
Choline/ethanolamine kinase (CHKB, Q9Y259); Ethanolamine-phosphate cytidylyltransferase (PCYT2, Q99447); PhosphatidylSerine SYnthase; Choline/EthanolaminePhosphoTransferase

Genes in the diagram
CHKA, PTDSS1, PISD, CEPT1

Metabolites
Adenosine diphosphate; Adenosine triphosphate; Carbon dioxide; CDP-ethanolamine; Choline; Cytidine monophosphate; Cytidine triphosphate; Ethanolamine; Hydrogen Ion; L-Serine; O-Phosphoethanolamine; Phosphatidylcholine; Pyrophosphate

Reactions among these elements
1. Ethanolamine + Adenosine triphosphate => O-Phosphoethanolamine + Adenosine diphosphate + Hydrogen Ion; enzyme: Choline/ethanolamine kinase (CHKA)
2. Cytidine triphosphate + O-Phosphoethanolamine => Pyrophosphate + CDP-ethanolamine; enzyme: Ethanolamine-phosphate cytidylyltransferase (PCYT2)

References
PMID 22791820, PMID 10893425, PMID 19915674, PMID 1618328, PMID 16554811, PMID 15489334, PMID 9083101, PMID 14702039